model (MSBIDynamics/HMPV-Host-VBOF): Tryptophan metabolism
Organism: Homo sapiens
14 reactions and 18 genes.
The model file names no subsystems; reactions are grouped by the subsystem or pathway that their identifiers have in BiGG, VMH, KEGG or MetaCyc, so a group may be only a fragment of its pathway.

1. 2-oxoadipate shuttle (cytosol/mitochondria) (2OXOADPTm)
   2 Oxoadipate [cytosol] + 2-Oxoglutarate [mitochondria] ⇌ 2 Oxoadipate [mitochondria] + 2-Oxoglutarate [cytosol]
   Genes: SLC25A21

2. Acetyl-CoA C-acetyltransferase (ACACT1r_copy2), EC 2.3.1.9
   2 Acetyl-CoA ⇌ Acetoacetyl-CoA + CoA  (cytosol)
   Genes: ACAT2

3. Acetyl CoA C acetyltransferase  mitochondrial (ACACT1m), EC 2.3.1.9
   2 Acetyl-CoA ⇌ Acetoacetyl-CoA + CoA  (mitochondria)
   Genes: (HADHB and HADHA) or ACAT1

4. 3-Hydroxybutanoyl-CoA:NAD+ oxidoreductase, mitochondria (HACD1m), EC 1.1.1.35
   Acetoacetyl-CoA + H+ + NADH ⇌ (S)-3-Hydroxybutanoyl-CoA + NAD+  (mitochondria)
   Genes: HADH or (HADHB and HADHA) or HSD17B10

5. 3-Hydroxybutanoyl-CoA hydro-lyase, mitochondria (ECOAH1m), EC 4.2.1.150, 4.2.1.17, 4.2.1.55
   (S)-3-Hydroxybutanoyl-CoA ⇌ Crotonoyl-CoA + H2O  (mitochondria)
   Genes: ECHS1 or AUH or (HADHA and HADHB)

6. Glutaryl-CoA dehydrogenase (mitochondria) (GLUTCOADHm), EC 1.3.8.6, 1.3.99.7
   FAD + Glutaryl-CoA mitochondria + H+ → Crotonoyl-CoA + CO2 + FADH2  (mitochondria)
   Genes: GCDH or GCDH

7. L-Tryptophan,tetrahydrobiopterin:oxygen oxidoreductase (5-hydroxylating) (TRPHYDRO2)
   O2 + Tetrahydrobiopterin + L-Tryptophan → 5-Hydroxy-L-tryptophan + Tetrahydrobiopterin-4a-carbinolamine  (cytosol)
   Genes: TPH2 or TPH1

8. 5-Hydroxy-L-tryptophan decarboxy-lyase (5HLTDL), EC 4.1.1.28
   5-Hydroxy-L-tryptophan + H+ → CO2 + Serotonin  (cytosol)
   Genes: DDC

9. L Tryptophanoxygen 2 3 oxidoreductase  decyclizing (TRPO2), EC 1.13.11.52, 1.13.11.11
   O2 + L-Tryptophan → L Formylkynurenine  (cytosol)
   Genes: TDO2

10. N Formyl L kynurenine amidohydrolase (FKYNH), EC 3.5.1.9
   L Formylkynurenine + H2O → L Kynurenine + Formate + H+  (cytosol)
   Genes: AFMID

11. Kynurenine 3 monooxygenase (KYN3OX), EC 1.14.13.9
   L Kynurenine + H+ + NADPH + O2 → H2O + 3 Hydroxy L kynurenine + NADP+  (cytosol)
   Genes: KMO

12. 3 Hydroxy L kynurenine hydrolase (HKYNH), EC 3.7.1.3
   H2O + 3 Hydroxy L kynurenine → 3 Hydroxyanthranilate + L-Alanine  (cytosol)
   Genes: KYNU

13. 3 hydroxyanthranilate 3 4 dioxygenase (3HAO), EC 1.13.11.6
   3 Hydroxyanthranilate + O2 → 2 Amino 3 carboxymuconate semialdehyde + H+  (cytosol)
   Genes: HAAO

14. Quinolinate Synthase  Eukaryotic (QUILSYN)
   2 Amino 3 carboxymuconate semialdehyde → H2O + H+ + Quinolinate  (cytosol)

Genes: SLC25A21, HAAO, DDC, ACAT2, HADHB, HADHA, ACAT1, ECHS1, AUH, AFMID, GCDH, KYNU, HADH, HSD17B10, KMO, TPH2, TPH1, TDO2